Urea cycle in Porphyromonas gingivalis W83
Subsystem of AGORA 1.03 Porphyromonas gingivalis W83, a genome-scale metabolic model of Porphyromonas gingivalis W83. It holds 4 reactions.

- L-Glutamate 5-semialdehyde => 1-Pyrroline-5-carboxylate + H2O + H+ in the cytosol. L-Glutamate 5-Semialdehyde Dehydratase (Spontaneous), no gene assigned.
- Carbamoyl phosphate + Ornithine <=> L-citrulline + H+ + phosphate in the cytosol. ornithine carbamoyltransferase (EC 2.1.3.3), no gene assigned.
- H+ + Ornithine => CO2 + Putrescine in the cytosol. Ornithine Decarboxylase (EC 4.1.1.17), no gene assigned.
- S-Adenosylmethioninamine + Putrescine => 5-Methylthioadenosine + H+ + Spermidine in the cytosol. Spermidine Synthase (EC 2.5.1.16), no gene assigned.